Butanoate metabolism in an organism or community that the file does not name
Subsystem of GCF_000311745_Av (hariszaf/metabolic_toy_model), a genome-scale metabolic model of an organism or community that the file does not name. It holds 11 reactions and 6 genes.
The model file names no subsystems; reactions are grouped by the subsystem or pathway that their identifiers have in BiGG, VMH, KEGG or MetaCyc, so a group may be only a fragment of its pathway.

1. AAAN
   Acetaldehyde + Acetyl-CoA + H+ + Nicotinamide adenine dinucleotide - reduced <=> S-acetoin + Coenzyme A + Nicotinamide adenine dinucleotide  (cytosol)

2. Acetoin dehydrogenase (ACTDa)
   R Acetoin + Nicotinamide adenine dinucleotide phosphate => Diacetyl + H+ + Nicotinamide adenine dinucleotide phosphate - reduced  (cytosol)

3. SAOR
   Diacetyl + Nicotinamide adenine dinucleotide - reduced + H+ => S-acetoin + Nicotinamide adenine dinucleotide  (cytosol)
   Genes: NZ_HE978531_1_833

4. Alcohol dehydrogenase (butanol) NADP depnedent (ALCD4y), EC 1.1.1.-, 1.1.1.1, 1.1.1.188, 1.1.1.2, 1.1.1.21
   Butanol + Nicotinamide adenine dinucleotide phosphate => Butanal + H+ + Nicotinamide adenine dinucleotide phosphate - reduced  (cytosol)
   Genes: NZ_HE978532_1_465

5. Butanol synthase (BTS), EC 1.1.1.-
   Butanal + H+ + Nicotinamide adenine dinucleotide - reduced <=> 1-Butanol + Nicotinamide adenine dinucleotide  (cytosol)
   Genes: NZ_HE978532_1_410

6. Butanol synthase (NADPH) (BTS_nadph), EC 1.1.1.-, 1.1.1.1, 1.1.1.188, 1.1.1.2, 1.1.1.21
   Butanal + H+ + Nicotinamide adenine dinucleotide phosphate - reduced => 1-Butanol + Nicotinamide adenine dinucleotide phosphate  (cytosol)

7. Butyrate kinase (BUTKr), EC 2.7.2.7
   ATP + Butyrate (n-C4:0) <=> ADP + Butanoyl phosphate  (cytosol)

8. Phosphate butyryltransferase (PBUTT), EC 2.3.1.19
   Butanoyl-CoA + Phosphate <=> Butanoyl phosphate + Coenzyme A  (cytosol)
   Genes: NZ_HE978532_1_615

9. 3-Hydroxybutanoyl-CoA:NADP+ oxidoreductase (HBCO_nadp), EC 1.1.1.157, 1.1.1.35
   Acetoacetyl-CoA + H+ + Nicotinamide adenine dinucleotide phosphate - reduced <=> (S)-3-Hydroxybutanoyl-CoA + Nicotinamide adenine dinucleotide phosphate  (cytosol)
   Genes: NZ_HE978531_1_912

10. T2ECR
   Crotonoyl-CoA + H+ + Nicotinamide adenine dinucleotide phosphate - reduced => Butanoyl-CoA + Nicotinamide adenine dinucleotide phosphate  (cytosol)
   Genes: NZ_HE978531_1_916

11. VACOAI_2
   4 H+ + Vinylacetyl-CoA <=> Crotonyl-CoA  (cytosol)